# Cardiolipin Biosynthesis CL(20:3(11Z,14Z,17Z)/14:0/22:6(4Z,7Z,10Z,13Z,16Z,19Z)/20:3(11Z,14Z,17Z)) (SMP0672215)

Organism: Rattus norvegicus
Category: Metabolite Pathway / Metabolic

## Description
Cardiolipin (CL) is an important component of the inner mitochondrial membrane where it constitutes about 20% of the total lipid composition. It is essential for the optimal function of numerous enzymes that are involved in mitochondrial energy metabolism (Wikipedia). Cardiolipin biosynthesis occurs mainly in the mitochondria, but there also exists an alternative synthesis route for CDP-diacylglycerol that takes place in the endoplasmic reticulum. This second route may supplement this pathway. All membrane-localized enzymes are coloured dark green in the image. First, dihydroxyacetone phosphate (or glycerone phosphate) from glycolysis is used by the cytosolic enzyme glycerol-3-phosphate dehydrogenase [NAD(+)] to synthesize sn-glycerol 3-phosphate. Second, the mitochondrial outer membrane enzyme glycerol-3-phosphate acyltransferase esterifies an acyl-group to the sn-1 position of sn-glycerol 3-phosphate to form 1-acyl-sn-glycerol 3-phosphate (lysophosphatidic acid or LPA). Third, the enzyme 1-acyl-sn-glycerol-3-phosphate acyltransferase converts LPA into phosphatidic acid (PA or 1,2-diacyl-sn-glycerol 3-phosphate) by esterifying an acyl-group to the sn-2 position of the glycerol backbone. PA is then transferred to the inner mitochondrial membrane to continue cardiolipin synthesis. Fourth, magnesium-dependent phosphatidate cytidylyltransferase catalyzes the conversion of PA into CDP-diacylglycerol. Fifth, CDP-diacylglycerol--glycerol-3-phosphate 3-phosphatidyltransferase synthesizes phosphatidylglycerophosphate (PGP). Sixth, phosphatidylglycerophosphatase and protein-tyrosine phosphatase dephosphorylates PGP to form phosphatidylglycerol (PG). Last, cardiolipin synthase catalyzes the synthesis of cardiolipin by transferring a phosphatidyl group from a second CDP-diacylglycerol to PG. It requires a divalent metal cation cofactor.

## References
PMID 15057822, PMID 22673903, PMID 15489334, PMID 15632090